A KEGG organism pathway
Organism: Rickettsia massiliae AZT80 (Prokaryotes > Bacteria > Alphaproteobacteria > Rickettsia)
The steps and any description are KEGG's general ones. This genome's genes are matched to them by orthology.

Reactions:
* Acetoacetate <=> Acetoacetyl-CoA. Succinyl-CoA + Acetoacetate <=> Succinate + Acetoacetyl-CoA (R00410, EC 2.8.3.5). Catalysed by 3-oxoacid CoA-transferase subunit A: RMB_03440; 3-oxoacid CoA-transferase subunit B: RMB_03435.
* Succinate <=> Fumarate. Quinone + Succinate <=> Hydroquinone + Fumarate (R02164, EC 1.3.5.1). Catalysed by succinate dehydrogenase flavoprotein subunit: sdhA (RMB_00985); succinate dehydrogenase iron-sulfur subunit: sdhB (RMB_00085); succinate dehydrogenase cytochrome b subunit: RMB_00975; succinate dehydrogenase membrane anchor subunit: RMB_00980.
* (R)-3-Hydroxybutanoyl-CoA <=> Poly-beta-hydroxybutyrate. n (R)-3-Hydroxybutanoyl-CoA <=> Poly-beta-hydroxybutyrate + n CoA (R04254, EC 2.3.1.304). Catalysed by poly[(R)-3-hydroxyalkanoate] polymerase subunit PhaC: RMB_02215.

The pathway described above: Butanoate metabolism - Rickettsia massiliae AZT80
KEGG pathway rmi00650
Class: Metabolism > Carbohydrate metabolism
